# Cardiolipin Biosynthesis CL(15:0/18:2(9Z,11Z)/i-19:0/24:0) (SMP0300015)

Organism: Mus musculus
Category: Metabolite Pathway / Metabolic

## Summary
Cardiolipin (CL) is an important component of the inner mitochondrial membrane where it constitutes about 20% of the total lipid composition. It is essential for the optimal function of numerous enzymes that are involved in mitochondrial energy metabolism (Wikipedia). Cardiolipin biosynthesis occurs mainly in the mitochondria, but there also exists an alternative synthesis route for CDP-diacylglycerol that takes place in the endoplasmic reticulum. This second route may supplement this pathway. All membrane-localized enzymes are coloured dark green in the image. First, dihydroxyacetone phosphate (or glycerone phosphate) from glycolysis is used by the cytosolic enzyme glycerol-3-phosphate dehydrogenase [NAD(+)] to synthesize sn-glycerol 3-phosphate. Second, the mitochondrial outer membrane enzyme glycerol-3-phosphate acyltransferase esterifies an acyl-group to the sn-1 position of sn-glycerol 3-phosphate to form 1-acyl-sn-glycerol 3-phosphate (lysophosphatidic acid or LPA). Third, the enzyme 1-acyl-sn-glycerol-3-phosphate acyltransferase converts LPA into phosphatidic acid (PA or 1,2-diacyl-sn-glycerol 3-phosphate) by esterifying an acyl-group to the sn-2 position of the glycerol backbone. PA is then transferred to the inner mitochondrial membrane to continue cardiolipin synthesis. Fourth, magnesium-dependent phosphatidate cytidylyltransferase catalyzes the conversion of PA into CDP-diacylglycerol. Fifth, CDP-diacylglycerol--glycerol-3-phosphate 3-phosphatidyltransferase synthesizes phosphatidylglycerophosphate (PGP). Sixth, phosphatidylglycerophosphatase and protein-tyrosine phosphatase dephosphorylates PGP to form phosphatidylglycerol (PG). Last, cardiolipin synthase catalyzes the synthesis of cardiolipin by transferring a phosphatidyl group from a second CDP-diacylglycerol to PG. It requires a divalent metal cation cofactor.

## References
PMID 3027100, PMID 3755721, PMID 3015943, PMID 1721057, PMID 16682971, PMID 16141072